A KEGG organism pathway
Organism: Blastococcus sp. PRF04-17 (Prokaryotes > Bacteria > Actinomycetota > Blastococcus) (part 2 of 2)
Derived from the reference map by orthology, which does not show that the pathway is active here.

Further reactions
Pyruvate <=> Acetyl-CoA. Pyruvate + CoA + NAD+ <=> Acetyl-CoA + CO2 + NADH + H+ (R00209, EC 1.2.1.104). Catalysed by pyruvate dehydrogenase E1 component: aceE (MVA48_07120); dihydrolipoyl dehydrogenase: lpdA (MVA48_06605); pyruvate dehydrogenase E2 component (dihydrolipoyllysine-residue acetyltransferase): sucB (MVA48_06615).
Succinate semialdehyde <=> Succinate. Succinate semialdehyde + NAD+ + H2O <=> Succinate + NADH + H+ (R00713, EC 1.2.1.16). Catalysed by succinate-semialdehyde dehydrogenase / glutarate-semialdehyde dehydrogenase: MVA48_00915, MVA48_02500, MVA48_02575, MVA48_04380, MVA48_08430, MVA48_20735.
Succinate semialdehyde <=> Succinate. Succinate semialdehyde + NADP+ + H2O <=> Succinate + NADPH + H+ (R00714, EC 1.2.1.16, 1.2.1.79). Catalysed by succinate-semialdehyde dehydrogenase / glutarate-semialdehyde dehydrogenase: MVA48_00915, MVA48_02500, MVA48_02575, MVA48_04380, MVA48_08430, MVA48_20735.
Oxaloacetate <=> Phosphoenolpyruvate. GTP + Oxaloacetate <=> GDP + Phosphoenolpyruvate + CO2 (R00431, EC 4.1.1.32). Catalysed by phosphoenolpyruvate carboxykinase (GTP): MVA48_17385.
Oxaloacetate <=> Phosphoenolpyruvate. ITP + Oxaloacetate <=> IDP + Phosphoenolpyruvate + CO2 (R00726, EC 4.1.1.32). Catalysed by phosphoenolpyruvate carboxykinase (GTP): MVA48_17385.
Adipyl-CoA <=> 5-Carboxy-2-pentenoyl-CoA. Adipyl-CoA + FAD <=> 5-Carboxy-2-pentenoyl-CoA + FADH2 (R06943, EC 1.3.99.-). Catalysed by acyl-CoA dehydrogenase: MVA48_09385.
L-Glutamate <=> L-Glutamine. 2 L-Glutamate + NADP+ <=> L-Glutamine + 2-Oxoglutarate + NADPH + H+ (R00114, EC 1.4.1.13). Catalysed by glutamate synthase (NADPH) large chain: gltB; glutamate synthase (NADPH) small chain: MVA48_05655.
L-Glutamate <=> 2-Oxoglutarate. L-Glutamate + NAD+ + H2O <=> 2-Oxoglutarate + Ammonia + NADH + H+ (R00243, EC 1.4.1.2). Catalysed by glutamate dehydrogenase: MVA48_16830.
2-Oxoglutarate <=> Succinyl-CoA. 2-Oxoglutarate + CoA + NAD+ <=> Succinyl-CoA + CO2 + NADH + H+ (R08549, EC 1.2.1.105). Catalysed by dihydrolipoyl dehydrogenase: lpdA; multifunctional 2-oxoglutarate metabolism enzyme: MVA48_20875.
L-Glutamate <=> L-Glutamyl-tRNA(Glu). tRNA(Glu) + L-Glutamate + ATP <=> L-Glutamyl-tRNA(Glu) + Diphosphate + AMP (R05578, EC 6.1.1.17). Catalysed by glutamyl-tRNA synthetase: gltX (MVA48_21470).
L-Glutamyl-tRNA(Glu) <=> (S)-4-Amino-5-oxopentanoate. L-Glutamyl-tRNA(Glu) + NADPH + H+ <=> (S)-4-Amino-5-oxopentanoate + tRNA(Glu) + NADP+ (R04109, EC 1.2.1.70). Catalysed by glutamyl-tRNA reductase: MVA48_18635.
(S)-4-Amino-5-oxopentanoate <=> 5-Aminolevulinate. 5-Aminolevulinate <=> (S)-4-Amino-5-oxopentanoate (R02272, EC 5.4.3.8). Catalysed by glutamate-1-semialdehyde 2,1-aminomutase: hemL (MVA48_18665).
5-Aminolevulinate <=> Porphobilinogen. 2 5-Aminolevulinate <=> Porphobilinogen + 2 H2O (R00036, EC 4.2.1.24). Catalysed by porphobilinogen synthase: hemB (MVA48_18655).
Porphobilinogen <=> Hydroxymethylbilane. 4 Porphobilinogen + H2O <=> Hydroxymethylbilane + 4 Ammonia (R00084, EC 2.5.1.61). Catalysed by hydroxymethylbilane synthase: hemC (MVA48_18640).
Hydroxymethylbilane <=> Uroporphyrinogen III. Hydroxymethylbilane <=> Uroporphyrinogen III + H2O (R03165, EC 4.2.1.75). Catalysed by uroporphyrinogen-III synthase: MVA48_04820; uroporphyrinogen III methyltransferase / synthase: MVA48_18645.
Uroporphyrinogen III <=> Precorrin 2. 2 S-Adenosyl-L-methionine + Uroporphyrinogen III <=> 2 S-Adenosyl-L-homocysteine + Precorrin 2 (R03194, EC 2.1.1.107). Catalysed by uroporphyrin-III C-methyltransferase / precorrin-2 dehydrogenase / sirohydrochlorin ferrochelatase: cobA (MVA48_09105); uroporphyrinogen III methyltransferase / synthase: MVA48_18645.
Precorrin 2 <=> Sirohydrochlorin. Precorrin 2 + NAD+ <=> Sirohydrochlorin + NADH + H+ (R03947, EC 1.3.1.76). Catalysed by uroporphyrin-III C-methyltransferase / precorrin-2 dehydrogenase / sirohydrochlorin ferrochelatase: cobA.
3-Phospho-D-glycerate <=> 3-Phosphonooxypyruvate. 3-Phospho-D-glycerate + NAD+ <=> 3-Phosphonooxypyruvate + NADH + H+ (R01513, EC 1.1.1.95). Catalysed by D-3-phosphoglycerate dehydrogenase / 2-oxoglutarate reductase: MVA48_08470, serA (MVA48_21435).
D-Fructose 6-phosphate <=> D-Erythrose 4-phosphate. D-Fructose 6-phosphate + Orthophosphate <=> Acetyl phosphate + D-Erythrose 4-phosphate + H2O (R00761, EC 4.1.2.22). Catalysed by xylulose-5-phosphate/fructose-6-phosphate phosphoketolase: MVA48_02035, MVA48_12940.
D-Fructose 6-phosphate <=> D-Fructose 1,6-bisphosphate. Diphosphate + D-Fructose 6-phosphate <=> Orthophosphate + D-Fructose 1,6-bisphosphate (R00764, EC 2.7.1.90). Catalysed by ATP-dependent phosphofructokinase / diphosphate-dependent phosphofructokinase: MVA48_16075.
D-Ribose 5-phosphate <=> 5-Phospho-alpha-D-ribose 1-diphosphate. ATP + D-Ribose 5-phosphate <=> AMP + 5-Phospho-alpha-D-ribose 1-diphosphate (R01049, EC 2.7.6.1). Catalysed by ribose-phosphate pyrophosphokinase: MVA48_12030.
L-Serine <=> 5,10-Methylenetetrahydromethanopterin. L-Serine + 5,6,7,8-Tetrahydromethanopterin <=> 5,10-Methylenetetrahydromethanopterin + Glycine + H2O (R09099, EC 2.1.2.1). Catalysed by glycine hydroxymethyltransferase: MVA48_06295.
2-Phospho-D-glycerate <=> 3-Phospho-D-glycerate (R01518, EC 5.4.2.11). Catalysed by 2,3-bisphosphoglycerate-dependent phosphoglycerate mutase: MVA48_18515.
alpha-D-Glucose 6-phosphate <=> beta-D-Fructose 6-phosphate (R02740, EC 5.3.1.9). Catalysed by glucose-6-phosphate isomerase: pgi.
Homogentisate <=> 4-Maleylacetoacetate. Homogentisate + Oxygen <=> 4-Maleylacetoacetate (R02519, EC 1.13.11.5). Catalysed by homogentisate 1,2-dioxygenase: MVA48_02875.
Benzene-1,2,4-triol <=> 2-Maleylacetate. Benzene-1,2,4-triol + Oxygen <=> 2-Maleylacetate (R03891, EC 1.13.11.37). Catalysed by hydroxyquinol 1,2-dioxygenase: MVA48_02660.
Benzene-1,2,4-triol <=> 3-Hydroxy-cis,cis-muconate. Benzene-1,2,4-triol + Oxygen <=> 3-Hydroxy-cis,cis-muconate (R04061, EC 1.13.11.37). Catalysed by hydroxyquinol 1,2-dioxygenase: MVA48_02660.
3,4-Dihydroxybenzoate <=> 3-Carboxy-cis,cis-muconate. 3,4-Dihydroxybenzoate + Oxygen <=> 3-Carboxy-cis,cis-muconate (R01631, EC 1.13.11.3). Catalysed by protocatechuate 3,4-dioxygenase, alpha subunit: pcaG (MVA48_02275); protocatechuate 3,4-dioxygenase, beta subunit: pcaH (MVA48_02270).
Formate <=> CO2. Formate + NAD+ <=> H+ + CO2 + NADH (R00519, EC 1.17.1.9). Catalysed by formate dehydrogenase major subunit: MVA48_14610; formate dehydrogenase iron-sulfur subunit: MVA48_14595.
4-Hydroxybenzoate <=> 3,4-Dihydroxybenzoate. 4-Hydroxybenzoate + Oxygen + NADPH + H+ <=> 3,4-Dihydroxybenzoate + NADP+ + H2O (R01298, EC 1.14.13.2). Catalysed by p-hydroxybenzoate 3-monooxygenase: MVA48_02260.
3-Hydroxybenzaldehyde <=> 3-Hydroxybenzoate. 3-Hydroxybenzaldehyde + NAD+ + H2O <=> 3-Hydroxybenzoate + NADH + H+ (R07667, EC 1.2.1.28). Catalysed by benzaldehyde dehydrogenase (NAD): MVA48_02550.
4-Hydroxybenzaldehyde <=> 4-Hydroxybenzoate. 4-Hydroxybenzaldehyde + NAD+ + H2O <=> 4-Hydroxybenzoate + NADH + H+ (R01293, EC 1.2.1.28). Catalysed by benzaldehyde dehydrogenase (NAD): MVA48_02550.
D-Gluconic acid <=> 6-Phospho-D-gluconate. ATP + D-Gluconic acid <=> ADP + 6-Phospho-D-gluconate (R01737, EC 2.7.1.12). Catalysed by gluconokinase: MVA48_09790.
L-Aspartate 4-semialdehyde <=> (2S,4S)-4-Hydroxy-2,3,4,5-tetrahydrodipicolinate. L-Aspartate 4-semialdehyde + Pyruvate <=> (2S,4S)-4-Hydroxy-2,3,4,5-tetrahydrodipicolinate + H2O (R10147, EC 4.3.3.7). Catalysed by 4-hydroxy-tetrahydrodipicolinate synthase: MVA48_03350, dapA (MVA48_22170).
Pimeloyl-CoA <=> 6-Carboxyhex-2-enoyl-CoA. Pimeloyl-CoA + NAD+ <=> 6-Carboxyhex-2-enoyl-CoA + NADH + H+ (R05311, EC 1.3.1.62). Catalysed by pimeloyl-CoA dehydrogenase large subunit: MVA48_02235; pimeloyl-CoA dehydrogenase small subunit: MVA48_02230.
3-Hydroxypimeloyl-CoA <=> 3-Oxopimeloyl-CoA. 3-Hydroxypimeloyl-CoA + NAD+ <=> 3-Oxopimeloyl-CoA + NADH + H+ (R05305, EC 1.1.1.35). Catalysed by 3-hydroxyacyl-CoA dehydrogenase / enoyl-CoA hydratase / 3-hydroxybutyryl-CoA epimerase: MVA48_09155.
3-Oxopimeloyl-CoA <=> Glutaryl-CoA. 3-Oxopimeloyl-CoA + CoA <=> Glutaryl-CoA + Acetyl-CoA (R05586, EC 2.3.1.16). Catalysed by acetyl-CoA acyltransferase: MVA48_01315, MVA48_23195, MVA48_23285.
Urate <=> 5-Hydroxyisourate. Urate + Oxygen + H2O <=> 5-Hydroxyisourate + Hydrogen peroxide (R02106, EC 1.7.3.3). Catalysed by urate oxidase: pucL (MVA48_15790).
5-Hydroxyisourate <=> 5-Hydroxy-2-oxo-4-ureido-2,5-dihydro-1H-imidazole-5-carboxylate. 5-Hydroxyisourate + H2O <=> 5-Hydroxy-2-oxo-4-ureido-2,5-dihydro-1H-imidazole-5-carboxylate (R06601, EC 3.5.2.17). Catalysed by 5-hydroxyisourate hydrolase: uraH (MVA48_15785).
5-Hydroxy-2-oxo-4-ureido-2,5-dihydro-1H-imidazole-5-carboxylate <=> (S)-Allantoin. 5-Hydroxy-2-oxo-4-ureido-2,5-dihydro-1H-imidazole-5-carboxylate <=> (S)-Allantoin + CO2 (R06604, EC 4.1.1.97). Catalysed by 2-oxo-4-hydroxy-4-carboxy-5-ureidoimidazoline decarboxylase: uraD (MVA48_15780).
(S)-Allantoin <=> Allantoate. (S)-Allantoin + H2O <=> Allantoate (R02425, EC 3.5.2.5). Catalysed by allantoinase: MVA48_15490.
Allantoate <=> (S)-Ureidoglycolate + Urea. Allantoate + H2O <=> (S)-Ureidoglycolate + Urea (R02422, EC 3.5.3.4). Catalysed by allantoicase: alc (MVA48_15485).
Ammonia <=> L-Glutamine. ATP + L-Glutamate + Ammonia <=> ADP + Orthophosphate + L-Glutamine (R00253, EC 6.3.1.2). Catalysed by glutamine synthetase: MVA48_00850, MVA48_04765, glnA (MVA48_06695), glnA (MVA48_06790).
1,3,7-Trimethyluric acid <=> 3,6,8-Trimethylallantoin. 1,3,7-Trimethyluric acid + Oxygen + 2 H2O <=> 3,6,8-Trimethylallantoin + CO2 + Hydrogen peroxide (R07981, EC 1.7.3.3). Catalysed by urate oxidase: pucL.
Acrylic acid <=> Acrylamide. Acrylic acid + Ammonia <=> Acrylamide + H2O (R05551, EC 3.5.1.4). Catalysed by amidase: MVA48_01535, MVA48_16835.
3'-Phosphoadenylyl sulfate <=> Adenylyl sulfate. 3'-Phosphoadenylyl sulfate + H2O <=> Adenylyl sulfate + Orthophosphate (R00508, EC 3.1.3.7). Catalysed by 3'(2'), 5'-bisphosphate nucleotidase: MVA48_18225; bifunctional oligoribonuclease and PAP phosphatase NrnA: MVA48_22045.
O-Succinyl-L-homoserine + Hydrogen sulfide <=> L-Homocysteine + Succinate (R01288, EC 2.5.1.48). Catalysed by cystathionine gamma-synthase: MVA48_20675.
Thiosulfate <=> Sulfite. Thiosulfate + Cyanide ion <=> Sulfite + Thiocyanate (R01931, EC 2.8.1.1). Catalysed by thiosulfate/3-mercaptopyruvate sulfurtransferase: MVA48_01750, MVA48_01755, MVA48_18355.
Carbamoyl phosphate <=> Ammonia + CO2. ATP + Ammonia + HCO3- <=> ADP + Carbamoyl phosphate + H2O (R00150, EC 2.7.2.2). Catalysed by carbamate kinase: MVA48_13045, MVA48_15535.
D-Glucose 1-phosphate <=> UDP-glucose. UTP + D-Glucose 1-phosphate <=> Diphosphate + UDP-glucose (R00289, EC 2.7.7.9). Catalysed by UTP--glucose-1-phosphate uridylyltransferase: MVA48_12145.
UDP-glucose <=> UDP-glucuronate. UDP-glucose + H2O + 2 NAD+ <=> UDP-glucuronate + 2 NADH + 2 H+ (R00286, EC 1.1.1.22). Catalysed by UDPglucose 6-dehydrogenase: MVA48_14510.
O-Phospho-L-serine <=> L-Serine. O-Phospho-L-serine + H2O <=> L-Serine + Orthophosphate (R00582, EC 3.1.3.3). Catalysed by phosphoserine phosphatase: serB (MVA48_09530).
Ethanol <=> Acetaldehyde. Ethanol + NAD+ <=> Acetaldehyde + NADH + H+ (R00754, EC 1.1.1.1). Catalysed by alcohol dehydrogenase, propanol-preferring: MVA48_17220.
D-Fructose 1-phosphate <=> Glycerone phosphate. D-Fructose 1-phosphate <=> Glycerone phosphate + D-Glyceraldehyde (R02568, EC 4.1.2.13). Catalysed by fructose-bisphosphate aldolase, class II: fbaA.
alpha-D-Glucose <=> beta-D-Glucose (R01602, EC 5.1.3.3). Catalysed by aldose 1-epimerase: MVA48_07375.
beta-D-Glucose <=> beta-D-Glucose 6-phosphate. ATP + beta-D-Glucose <=> ADP + beta-D-Glucose 6-phosphate (R01600, EC 2.7.1.2). Catalysed by glucokinase: MVA48_06425.
beta-D-Glucose <=> beta-D-Glucose 6-phosphate. Polyphosphate + beta-D-Glucose <=> Polyphosphate + beta-D-Glucose 6-phosphate (R02187, EC 2.7.1.63). Catalysed by polyphosphate glucokinase: MVA48_01210.
alpha-D-Glucose <=> alpha-D-Glucose 6-phosphate. ATP + alpha-D-Glucose <=> ADP + alpha-D-Glucose 6-phosphate (R01786, EC 2.7.1.2). Catalysed by glucokinase: MVA48_06425.
alpha-D-Glucose <=> alpha-D-Glucose 6-phosphate. Polyphosphate + alpha-D-Glucose <=> Polyphosphate + alpha-D-Glucose 6-phosphate (R02189, EC 2.7.1.63). Catalysed by polyphosphate glucokinase: MVA48_01210.
D-Glucose 1-phosphate <=> alpha-D-Glucose 6-phosphate (R00959, EC 5.4.2.2). Catalysed by phosphoglucomutase: pgm (MVA48_16635).
Butanal <=> Butanoyl-CoA. Butanal + CoA + NAD+ <=> Butanoyl-CoA + NADH + H+ (R01172, EC 1.2.1.10). Catalysed by acetaldehyde dehydrogenase: MVA48_07475.
Butanoyl-CoA <=> Crotonoyl-CoA. Butanoyl-CoA + NADP+ <=> Crotonoyl-CoA + NADPH + H+ (R09738, EC 1.3.1.86). Catalysed by crotonyl-CoA reductase: MVA48_21160.
Benzoyl phosphate <=> Benzoate. Benzoyl phosphate + H2O <=> Benzoate + Orthophosphate (R01421, EC 3.6.1.7). Catalysed by acylphosphatase: MVA48_21655.
Cholesterol <=> Cholest-4-en-3-one. Cholesterol + Oxygen <=> Cholest-4-en-3-one + Hydrogen peroxide (R01459, EC 1.1.3.6). Catalysed by cholesterol oxidase: MVA48_09135.
Pyridoxine <=> Pyridoxal. Pyridoxine + NADP+ <=> Pyridoxal + NADPH + H+ (R01708, EC 1.1.1.65). Catalysed by pyridoxine 4-dehydrogenase: MVA48_09395.
Pyridoxamine <=> Pyridoxal. Pyridoxamine + H2O + Oxygen <=> Pyridoxal + Ammonia + Hydrogen peroxide (R01710, EC 1.4.3.5). Catalysed by pyridoxamine 5'-phosphate oxidase: pdxH (MVA48_12340).
Pyridoxine <=> Pyridoxal. Pyridoxine + Oxygen <=> Pyridoxal + Hydrogen peroxide (R01711, EC 1.4.3.5). Catalysed by pyridoxamine 5'-phosphate oxidase: pdxH.
L-Homoserine <=> O-Phospho-L-homoserine. ATP + L-Homoserine <=> ADP + O-Phospho-L-homoserine (R01771, EC 2.7.1.39). Catalysed by homoserine kinase: thrB (MVA48_20985).
O-Phospho-L-homoserine <=> L-Threonine. O-Phospho-L-homoserine + H2O <=> L-Threonine + Orthophosphate (R01466, EC 4.2.3.1). Catalysed by threonine synthase: thrC (MVA48_12585), thrC (MVA48_20980).
L-Threonine <=> Glycine. L-Threonine <=> Glycine + Acetaldehyde (R00751, EC 4.1.2.48). Catalysed by threonine aldolase: MVA48_06315.
L-Homoserine <=> L-Aspartate 4-semialdehyde. L-Homoserine + NAD+ <=> L-Aspartate 4-semialdehyde + NADH + H+ (R01773, EC 1.1.1.3). Catalysed by homoserine dehydrogenase: MVA48_20975.
L-Homoserine <=> L-Aspartate 4-semialdehyde. L-Homoserine + NADP+ <=> L-Aspartate 4-semialdehyde + NADPH + H+ (R01775, EC 1.1.1.3). Catalysed by homoserine dehydrogenase: MVA48_20975.
L-Homoserine <=> O-Succinyl-L-homoserine. Succinyl-CoA + L-Homoserine <=> CoA + O-Succinyl-L-homoserine (R01777, EC 2.3.1.46). Catalysed by homoserine O-acetyltransferase/O-succinyltransferase: MVA48_17210.
Cyclohexanone <=> epsilon-Caprolactone. Cyclohexanone + Oxygen + NADPH + H+ <=> epsilon-Caprolactone + NADP+ + H2O (R02231, EC 1.14.13.22). Catalysed by cyclohexanone monooxygenase: MVA48_04330.
LL-2,6-Diaminoheptanedioate <=> meso-2,6-Diaminoheptanedioate (R02735, EC 5.1.1.7). Catalysed by diaminopimelate epimerase: dapF (MVA48_22335).
meso-2,6-Diaminoheptanedioate <=> L-Lysine. meso-2,6-Diaminoheptanedioate <=> L-Lysine + CO2 (R00451, EC 4.1.1.20). Catalysed by diaminopimelate decarboxylase: lysA (MVA48_20970).
D-Fructose <=> D-Fructose 1-phosphate. Protein N(pi)-phospho-L-histidine + D-Fructose <=> Protein histidine + D-Fructose 1-phosphate (R03232, EC 2.7.1.202). Catalysed by fructose PTS system EIIBC or EIIC component: MVA48_17495.
2-Hydroxycyclohexan-1-one <=> 1-Oxa-2-oxo-3-hydroxycycloheptane. NADPH + 2-Hydroxycyclohexan-1-one + H+ + Oxygen <=> NADP+ + 1-Oxa-2-oxo-3-hydroxycycloheptane + H2O (R06622, EC 1.14.13.22). Catalysed by cyclohexanone monooxygenase: MVA48_04330.
2-Carboxy-2,5-dihydro-5-oxofuran-2-acetate <=> 3-Carboxy-cis,cis-muconate (R03307, EC 5.5.1.2). Catalysed by 3-carboxy-cis,cis-muconate cycloisomerase: pcaB (MVA48_02280).
2-Carboxy-2,5-dihydro-5-oxofuran-2-acetate <=> 2-Oxo-2,3-dihydrofuran-5-acetate. 2-Carboxy-2,5-dihydro-5-oxofuran-2-acetate <=> 2-Oxo-2,3-dihydrofuran-5-acetate + CO2 (R03470, EC 4.1.1.44). Catalysed by 4-carboxymuconolactone decarboxylase: pcaC (MVA48_02290).
D-Allose 6-phosphate <=> D-Allulose 6-phosphate (R09030, EC 5.3.1.6). Catalysed by ribose 5-phosphate isomerase B: MVA48_08630.
3-Hydroxy-3-(4-methylpent-3-en-1-yl)glutaryl-CoA <=> 7-Methyl-3-oxo-6-octenoyl-CoA. 3-Hydroxy-3-(4-methylpent-3-en-1-yl)glutaryl-CoA <=> 7-Methyl-3-oxo-6-octenoyl-CoA + Acetate (R08090, EC 4.1.3.4). Catalysed by hydroxymethylglutaryl-CoA lyase: MVA48_16645.
7-Methyl-3-oxo-6-octenoyl-CoA <=> 5-Methylhex-4-enoyl-CoA + Acetyl-CoA. 7-Methyl-3-oxo-6-octenoyl-CoA + CoA <=> 5-Methylhex-4-enoyl-CoA + Acetyl-CoA (R08091, EC 2.3.1.16). Catalysed by acetyl-CoA acyltransferase: MVA48_01315, MVA48_23195, MVA48_23285.
(2E)-5-Methylhexa-2,4-dienoyl-CoA <=> 3-Hydroxy-5-methylhex-4-enoyl-CoA. (2E)-5-Methylhexa-2,4-dienoyl-CoA + H2O <=> 3-Hydroxy-5-methylhex-4-enoyl-CoA (R08093, EC 4.2.1.17). Catalysed by enoyl-CoA hydratase: MVA48_00310; 3-hydroxyacyl-CoA dehydrogenase / enoyl-CoA hydratase / 3-hydroxybutyryl-CoA epimerase: MVA48_09155.
3-Hydroxy-5-methylhex-4-enoyl-CoA <=> 5-Methyl-3-oxo-4-hexenoyl-CoA. 3-Hydroxy-5-methylhex-4-enoyl-CoA + NAD+ <=> 5-Methyl-3-oxo-4-hexenoyl-CoA + NADH + H+ (R08094, EC 1.1.1.35). Catalysed by 3-hydroxyacyl-CoA dehydrogenase / enoyl-CoA hydratase / 3-hydroxybutyryl-CoA epimerase: MVA48_09155.
5-Methyl-3-oxo-4-hexenoyl-CoA <=> 3-Methylcrotonyl-CoA. 5-Methyl-3-oxo-4-hexenoyl-CoA + CoA <=> 3-Methylcrotonyl-CoA + Acetyl-CoA (R08095, EC 2.3.1.16). Catalysed by acetyl-CoA acyltransferase: MVA48_01315, MVA48_23195, MVA48_23285.
O-Phospho-L-serine <=> 3-Phosphonooxypyruvate. O-Phospho-L-serine + 2-Oxoglutarate <=> 3-Phosphonooxypyruvate + L-Glutamate (R04173, EC 2.6.1.52). Catalysed by phosphoserine aminotransferase: serC (MVA48_12355).
2,3,4,5-Tetrahydrodipicolinate <=> (2S,4S)-4-Hydroxy-2,3,4,5-tetrahydrodipicolinate. 2,3,4,5-Tetrahydrodipicolinate + NAD+ + H2O <=> (2S,4S)-4-Hydroxy-2,3,4,5-tetrahydrodipicolinate + NADH + H+ (R04198, EC 1.17.1.8). Catalysed by 4-hydroxy-tetrahydrodipicolinate reductase: dapB (MVA48_22110).
2,3,4,5-Tetrahydrodipicolinate <=> (2S,4S)-4-Hydroxy-2,3,4,5-tetrahydrodipicolinate. 2,3,4,5-Tetrahydrodipicolinate + NADP+ + H2O <=> (2S,4S)-4-Hydroxy-2,3,4,5-tetrahydrodipicolinate + NADPH + H+ (R04199, EC 1.17.1.8). Catalysed by 4-hydroxy-tetrahydrodipicolinate reductase: dapB.
2,3,4,5-Tetrahydrodipicolinate <=> N-Succinyl-2-L-amino-6-oxoheptanedioate. Succinyl-CoA + 2,3,4,5-Tetrahydrodipicolinate + H2O <=> CoA + N-Succinyl-2-L-amino-6-oxoheptanedioate (R04365, EC 2.3.1.117). Catalysed by 2,3,4,5-tetrahydropyridine-2,6-dicarboxylate N-succinyltransferase: dapD (MVA48_11025).
N-Succinyl-LL-2,6-diaminoheptanedioate <=> N-Succinyl-2-L-amino-6-oxoheptanedioate. N-Succinyl-LL-2,6-diaminoheptanedioate + 2-Oxoglutarate <=> N-Succinyl-2-L-amino-6-oxoheptanedioate + L-Glutamate (R04475, EC 2.6.1.17). Catalysed by acetylornithine/N-succinyldiaminopimelate aminotransferase: MVA48_04705; N-succinyldiaminopimelate aminotransferase: MVA48_16130.
1,2-Dichloroethane <=> 2-Chloroethanol. 1,2-Dichloroethane + H2O <=> 2-Chloroethanol + Hydrochloric acid (R05284, EC 3.8.1.5). Catalysed by haloalkane dehalogenase: MVA48_15815.
Chloroacetaldehyde <=> Chloroacetic acid. Chloroacetaldehyde + NAD+ + H2O <=> Chloroacetic acid + NADH + H+ (R05286, EC 1.2.1.3). Catalysed by aldehyde dehydrogenase (NAD+): MVA48_02435, MVA48_07670, MVA48_19720, MVA48_23065.
Chloroacetic acid <=> Glycolate. Chloroacetic acid + H2O <=> Glycolate + Hydrochloric acid (R05287, EC 3.8.1.2). Catalysed by 2-haloacid dehalogenase: MVA48_17125.
trans-1,3-Dichloropropene <=> trans-3-Chloro-2-propene-1-ol. trans-1,3-Dichloropropene + H2O <=> trans-3-Chloro-2-propene-1-ol + Hydrochloric acid (R05367, EC 3.8.1.5). Catalysed by haloalkane dehalogenase: MVA48_15815.
trans-3-Chloro-2-propene-1-ol <=> trans-3-Chloroallyl aldehyde. trans-3-Chloro-2-propene-1-ol + NAD+ <=> trans-3-Chloroallyl aldehyde + NADH + H+ (R05233, EC 1.1.1.1). Catalysed by alcohol dehydrogenase, propanol-preferring: MVA48_17220.
trans-3-Chloroallyl aldehyde <=> trans-3-Chloroacrylic acid. trans-3-Chloroallyl aldehyde + H2O <=> trans-3-Chloroacrylic acid + 2 H+ (R05237, EC 1.2.1.3). Catalysed by aldehyde dehydrogenase (NAD+): MVA48_02435, MVA48_07670, MVA48_19720, MVA48_23065.
cis-1,3-Dichloropropene <=> cis-3-Chloro-2-propene-1-ol. cis-1,3-Dichloropropene + H2O <=> cis-3-Chloro-2-propene-1-ol + Hydrochloric acid (R05368, EC 3.8.1.5). Catalysed by haloalkane dehalogenase: MVA48_15815.
cis-3-Chloro-2-propene-1-ol <=> cis-3-Chloroallyl aldehyde. cis-3-Chloro-2-propene-1-ol + NAD+ <=> cis-3-Chloroallyl aldehyde + NADH + H+ (R05234, EC 1.1.1.1). Catalysed by alcohol dehydrogenase, propanol-preferring: MVA48_17220.
cis-3-Chloroallyl aldehyde <=> cis-3-Chloroacrylic acid. cis-3-Chloroallyl aldehyde + H2O <=> cis-3-Chloroacrylic acid + 2 H+ (R05238, EC 1.2.1.3). Catalysed by aldehyde dehydrogenase (NAD+): MVA48_02435, MVA48_07670, MVA48_19720, MVA48_23065.
1,3,4,6-Tetrachloro-1,4-cyclohexadiene <=> 2,4,5-Trichloro-2,5-cyclohexadiene-1-ol. 1,3,4,6-Tetrachloro-1,4-cyclohexadiene + H2O <=> 2,4,5-Trichloro-2,5-cyclohexadiene-1-ol + Hydrochloric acid (R05369, EC 3.8.1.5). Catalysed by haloalkane dehalogenase: MVA48_15815.
2,4,5-Trichloro-2,5-cyclohexadiene-1-ol <=> 2,5-Dichloro-2,5-cyclohexadiene-1,4-diol. 2,4,5-Trichloro-2,5-cyclohexadiene-1-ol + H2O <=> 2,5-Dichloro-2,5-cyclohexadiene-1,4-diol + Hydrochloric acid (R05370, EC 3.8.1.5). Catalysed by haloalkane dehalogenase: MVA48_15815.
Benzoylacetyl-CoA <=> Benzoyl-CoA. Benzoylacetyl-CoA + CoA <=> Benzoyl-CoA + Acetyl-CoA (R05506, EC 2.3.1.16). Catalysed by acetyl-CoA acyltransferase: MVA48_01315, MVA48_23195, MVA48_23285.
3-(2,3-Dihydroxyphenyl)propanoate <=> 2-Hydroxy-6-oxonona-2,4-diene-1,9-dioate. 3-(2,3-Dihydroxyphenyl)propanoate + Oxygen <=> 2-Hydroxy-6-oxonona-2,4-diene-1,9-dioate (R04376, EC 1.13.11.16). Catalysed by 2,3-dihydroxyphenylpropionate 1,2-dioxygenase: MVA48_07540.
3-(3-Hydroxyphenyl)propanoic acid <=> 3-(2,3-Dihydroxyphenyl)propanoate. 3-(3-Hydroxyphenyl)propanoic acid + Oxygen + NADH + H+ <=> 3-(2,3-Dihydroxyphenyl)propanoate + H2O + NAD+ (R06786, EC 1.14.13.127). Catalysed by 3-(3-hydroxy-phenyl)propionate hydroxylase: MVA48_17060.
Phenylpropanoate <=> cis-3-(Carboxy-ethyl)-3,5-cyclo-hexadiene-1,2-diol. Phenylpropanoate + Oxygen + NADH + H+ <=> cis-3-(Carboxy-ethyl)-3,5-cyclo-hexadiene-1,2-diol + NAD+ (R06782, EC 1.14.12.19). Catalysed by 3-phenylpropionate/trans-cinnamate dioxygenase ferredoxin reductase component: MVA48_02935, MVA48_06795, MVA48_22610; 3-phenylpropionate/trans-cinnamate dioxygenase ferredoxin component: MVA48_01675, MVA48_22620.
cis-3-(Carboxy-ethyl)-3,5-cyclo-hexadiene-1,2-diol <=> 3-(2,3-Dihydroxyphenyl)propanoate. cis-3-(Carboxy-ethyl)-3,5-cyclo-hexadiene-1,2-diol + NAD+ <=> 3-(2,3-Dihydroxyphenyl)propanoate + NADH + H+ (R06784, EC 1.3.1.87). Catalysed by 2,3-dihydroxy-2,3-dihydrophenylpropionate dehydrogenase: MVA48_02345.
1-Hydroxymethylnaphthalene <=> 1-Naphthaldehyde. 1-Hydroxymethylnaphthalene + NAD+ <=> 1-Naphthaldehyde + NADH + H+ (R06917, EC 1.1.1.1). Catalysed by alcohol dehydrogenase, propanol-preferring: MVA48_17220.
(2-Naphthyl)methanol <=> 2-Naphthaldehyde. (2-Naphthyl)methanol + NAD+ <=> 2-Naphthaldehyde + NADH + H+ (R06927, EC 1.1.1.1). Catalysed by alcohol dehydrogenase, propanol-preferring: MVA48_17220.
2-Phenylacetamide <=> Phenylacetic acid. 2-Phenylacetamide + H2O <=> Phenylacetic acid + Ammonia (R02540, EC 3.5.1.4). Catalysed by amidase: MVA48_01535, MVA48_16835.
Phenylacetonitrile <=> Phenylacetic acid. Phenylacetonitrile + 2 H2O <=> Phenylacetic acid + Ammonia (R07855, EC 3.5.5.1). Catalysed by nitrilase: MVA48_08525.
beta-1,2,3,4,5,6-Hexachlorocyclohexane <=> beta-2,3,4,5,6-Pentachlorocyclohexanol. beta-1,2,3,4,5,6-Hexachlorocyclohexane + H2O <=> beta-2,3,4,5,6-Pentachlorocyclohexanol + Hydrochloric acid (R07669, EC 3.8.1.5). Catalysed by haloalkane dehalogenase: MVA48_15815.
beta-2,3,4,5,6-Pentachlorocyclohexanol <=> beta-2,3,5,6-Tetrachloro-1,4-cyclohexanediol. beta-2,3,4,5,6-Pentachlorocyclohexanol + H2O <=> beta-2,3,5,6-Tetrachloro-1,4-cyclohexanediol + Hydrochloric acid (R07670, EC 3.8.1.5). Catalysed by haloalkane dehalogenase: MVA48_15815.
Thiobenzamide <=> Thiobenzamide S-oxide. Thiobenzamide + Oxygen + NADPH + H+ <=> Thiobenzamide S-oxide + NADP+ + H2O (R07836, EC 1.14.13.-). Catalysed by monooxygenase: MVA48_02140.
Thiobenzamide S-oxide <=> Thiobenzamide S,S-dioxide. Thiobenzamide S-oxide + NADPH + H+ + Oxygen <=> Thiobenzamide S,S-dioxide + NADP+ + H2O (R07837, EC 1.14.13.-). Catalysed by monooxygenase: MVA48_02140.
Benzonitrile <=> Benzoate. Benzonitrile + 2 H2O <=> Benzoate + Ammonia (R05591, EC 3.5.5.1). Catalysed by nitrilase: MVA48_08525.
Benzamide <=> Benzoate. Benzamide + H2O <=> Benzoate + Ammonia (R05590, EC 3.5.1.4). Catalysed by amidase: MVA48_01535, MVA48_16835.
L-Fucono-1,5-lactone <=> L-Fuconate. L-Fucono-1,5-lactone + H2O <=> L-Fuconate (R10689, EC 3.1.1.120). Catalysed by L-fucono-1,5-lactonase: MVA48_23145.
Methanesulfonic acid <=> Sulfite. Methanesulfonic acid + Reduced FMN + Oxygen <=> FMN + Sulfite + H2O + Formaldehyde (R10206, EC 1.14.14.34, 1.14.14.5). Catalysed by FMN reductase: MVA48_02115.
2-Furoate <=> 2-Furoyl-CoA. ATP + 2-Furoate + CoA <=> AMP + Diphosphate + 2-Furoyl-CoA (R02986, EC 6.2.1.31). Catalysed by 2-furoate---CoA ligase: MVA48_10735.
2-Furoyl-CoA <=> S-(5-Hydroxy-2-furoyl)-CoA. 2-Furoyl-CoA + Acceptor + H2O <=> S-(5-Hydroxy-2-furoyl)-CoA + Reduced acceptor (R02987, EC 1.3.99.8). Catalysed by 2-furoyl-CoA dehydrogenase large subunit: MVA48_10745; 2-furoyl-CoA dehydrogenase FAD binding subunit: MVA48_02295, MVA48_10755.
2-Oxoglutaryl-CoA <=> 2-Oxoglutarate. 2-Oxoglutaryl-CoA + H2O <=> 2-Oxoglutarate + CoA (R10210). Catalysed by 2-oxoglutaroyl-CoA hydrolase: MVA48_10750.
3,24-Dioxocholest-4-en-26-oyl-CoA <=> 3-Oxochol-4-en-24-oyl-CoA. 3,24-Dioxocholest-4-en-26-oyl-CoA + CoA <=> 3-Oxochol-4-en-24-oyl-CoA + Propanoyl-CoA (R13467, EC 2.3.1.16). Catalysed by acetyl-CoA acyltransferase: MVA48_01315, MVA48_23195, MVA48_23285.
3,22-Dioxochol-4-en-24-oyl-CoA <=> 3-Oxopregnene-20-carboxyl-CoA. 3,22-Dioxochol-4-en-24-oyl-CoA + CoA <=> 3-Oxopregnene-20-carboxyl-CoA + Acetyl-CoA (R13471, EC 2.3.1.16). Catalysed by acetyl-CoA acyltransferase: MVA48_01315, MVA48_23195, MVA48_23285.
(2E)-3-[(3aS,4S,5R,7aS)-5-Hydroxy-7a-methyl-1-oxooctahydro-1H-inden-4-yl]prop-2-enoyl-CoA <=> 3-[(3aS,4S,5R,7aS)-5-Hydroxy-7a-methyl-1-oxooctahydro-1H-inden-4-yl]-3-hydroxypropanoyl-CoA. (2E)-3-[(3aS,4S,5R,7aS)-5-Hydroxy-7a-methyl-1-oxooctahydro-1H-inden-4-yl]prop-2-enoyl-CoA + H2O <=> 3-[(3aS,4S,5R,7aS)-5-Hydroxy-7a-methyl-1-oxooctahydro-1H-inden-4-yl]-3-hydroxypropanoyl-CoA (R13477, EC 4.2.1.-). Catalysed by enoyl-CoA hydratase: MVA48_14765.
3-[(3aS,4S,5R,7aS)-5-Hydroxy-7a-methyl-1-oxooctahydro-1H-inden-4-yl]-3-oxopropanoyl-CoA <=> (3aS,4S,5R,7aS)-5-Hydroxy-7a-methyl-1-oxooctahydro-1H-indene-4-carboxyl-CoA + Acetyl-CoA. 3-[(3aS,4S,5R,7aS)-5-Hydroxy-7a-methyl-1-oxooctahydro-1H-inden-4-yl]-3-oxopropanoyl-CoA + CoA <=> (3aS,4S,5R,7aS)-5-Hydroxy-7a-methyl-1-oxooctahydro-1H-indene-4-carboxyl-CoA + Acetyl-CoA (R13479, EC 2.3.1.16). Catalysed by acetyl-CoA acyltransferase: MVA48_01315, MVA48_23195, MVA48_23285.
9-Carboxy-6-methyl-3,7-dioxononanoyl-CoA <=> 7-Carboxy-4-methyl-5-oxoheptanoyl-CoA. 9-Carboxy-6-methyl-3,7-dioxononanoyl-CoA + CoA <=> 7-Carboxy-4-methyl-5-oxoheptanoyl-CoA + Acetyl-CoA (R13483, EC 2.3.1.16). Catalysed by acetyl-CoA acyltransferase: MVA48_01315, MVA48_23195, MVA48_23285.
Triuret <=> 1-Carboxybiuret. Triuret + H2O <=> 1-Carboxybiuret + Ammonia (R13636, EC 3.5.2.-). Catalysed by triuret hydrolase: MVA48_13050.

Other genes on the map
MVA48_23075: CoA transferase [K01796; EC 5.1.99.4]
MVA48_02930: (2Fe-2S)-binding protein [K04755]

This pathway is Microbial metabolism in diverse environments - Blastococcus sp. PRF04-17.
KEGG pathway blap01120

Modules complete in this genome
Pentose phosphate pathway (Pentose phosphate cycle) (M00004)
Pentose phosphate pathway, oxidative phase, glucose-6P => ribulose-5P (M00006)
Pentose phosphate pathway, non-oxidative phase, fructose-6P => ribose-5P (M00007)
Assimilatory sulfate reduction, sulfate => H2S (M00176)
Trans-cinnamate degradation, trans-cinnamate => acetyl-CoA (M00545)
Assimilatory nitrate reduction, nitrate => ammonia (M00531)
CAM (Crassulacean acid metabolism), dark (M00168)
